# O-Antigen nucleotide sugar biosynthesis - Bifidobacterium breve DSM 20213 = JCM 1192
KEGG pathway bbrd00541
Organism: Bifidobacterium breve DSM 20213 = JCM 1192 (Prokaryotes > Bacteria > Actinomycetota > Bifidobacterium)
Genes are placed on KEGG's reference pathway by orthology. The organism may not use every step.
Class: Metabolism > Glycan biosynthesis and metabolism

dTDP-L-Rha biosynthesis, Glc-1P => dTDP-L-Rha (module M00793, complete in this genome)
(1) D-Glucose 1-phosphate => dTDP-glucose. dTTP + D-Glucose 1-phosphate <=> Diphosphate + dTDP-glucose (R02328, EC 2.7.7.24). Catalysed by glucose-1-phosphate thymidylyltransferase: BBBR_1811.
(2) dTDP-glucose => dTDP-4-oxo-6-deoxy-D-glucose. dTDP-glucose <=> dTDP-4-oxo-6-deoxy-D-glucose + H2O (R06513, EC 4.2.1.46). Catalysed by dTDP-glucose 4,6-dehydratase: BBBR_1813.
(3) dTDP-4-oxo-6-deoxy-D-glucose <=> dTDP-4-dehydro-beta-L-rhamnose (R06514, EC 5.1.3.13). Catalysed by dTDP-4-dehydrorhamnose 3,5-epimerase/reductase: BBBR_1812.
(4) dTDP-4-dehydro-beta-L-rhamnose => dTDP-L-rhamnose. dTDP-L-rhamnose + NADP+ <=> dTDP-4-dehydro-beta-L-rhamnose + NADPH + H+ (R02777, EC 1.1.1.133). Catalysed by dTDP-4-dehydrorhamnose 3,5-epimerase/reductase: BBBR_1812.

Further reactions
* D-Glucose 1-phosphate <=> UDP-glucose. UTP + D-Glucose 1-phosphate <=> Diphosphate + UDP-glucose (R00289, EC 2.7.7.9). Catalysed by UTP--glucose-1-phosphate uridylyltransferase: BBBR_0975.
* N-Acetyl-alpha-D-glucosamine 1-phosphate => UDP-N-acetyl-alpha-D-glucosamine. UTP + N-Acetyl-alpha-D-glucosamine 1-phosphate <=> Diphosphate + UDP-N-acetyl-alpha-D-glucosamine (R00416, EC 2.7.7.23). Catalysed by bifunctional UDP-N-acetylglucosamine pyrophosphorylase / glucosamine-1-phosphate N-acetyltransferase: BBBR_0745.

Other genes on the map
* BBBR_1584: UDP-glucose 4-epimerase [K01784; EC 5.1.3.2]
* BBBR_1792: putative UDP-galactopyranose mutase [K01854; EC 5.4.99.9]

Modules complete in this genome
* dTDP-L-Rha biosynthesis, Glc-1P => dTDP-L-Rha (M00793)
